One subsystem of Generic genome-scale metabolic model of Homo sapiens (vttresearch/Comp2GPR), a genome-scale metabolic model of Homo sapiens: 11 reactions and 35 genes.
The model file names no subsystems; reactions are grouped by the subsystem or pathway that their identifiers have in BiGG, VMH, KEGG or MetaCyc, so a group may be only a fragment of its pathway.

- [protein]-L-lysine + SAM => [protein]-N6-methyl-L-lysine + H+ + SAH in the cytosol. [histone H3]-lysine(4) N-trimethyltransferase ([protein]-L-lysine) (EC 2.1.1.354), encoded by (KMT2C and KMT2B) or (KMT2C and KMT2D) or SETD1A or SUV39H1 or DOT1L or NSD2 or KMT5B or ASH1L or KMT2A or KMT5C or SETDB2 or SETD1B or SETDB1 or SETD7 or NSD3 or SUV39H2 or NSD1 or SETMAR or EHMT1 or SETD2 or KMT5A or SMYD3 or EHMT2. Rhea 51736; KEGG R03875; MetaNetX MNXR108494.
- [protein]-N6-methyl-L-lysine + SAM => [protein]-N6,N6-dimethyl-L-lysine + H+ + SAH in the cytosol. S-adenosyl-L-methionine:cytochrome-c-L-lysine N6-methyltransferase (EC 2.1.1.354), encoded by (KMT2C and KMT2B) or (KMT2C and KMT2D) or SETD1A or SUV39H1 or DOT1L or NSD2 or KMT5B or ASH1L or KMT2A or KMT5C or SETDB2 or SETD1B or SETDB1 or SETD7 or NSD3 or SUV39H2 or NSD1 or SETMAR or EHMT1 or SETD2 or KMT5A or SMYD3 or EHMT2. Rhea 54196; KEGG R04866; MetaNetX MNXR109175.
- [protein]-N6,N6-dimethyl-L-lysine + SAM => [protein]-N6,N6,N6-trimethyl-L-lysine + H+ + SAH in the cytosol. S-adenosyl-L-methionine:cytochrome-c-L-lysine N6-methyltransferase (EC 2.1.1.354), encoded by (KMT2C and KMT2B) or (KMT2C and KMT2D) or SETD1A or SUV39H1 or DOT1L or NSD2 or KMT5B or ASH1L or KMT2A or KMT5C or SETDB2 or SETD1B or SETDB1 or SETD7 or NSD3 or SUV39H2 or NSD1 or SETMAR or EHMT1 or SETD2 or KMT5A or SMYD3 or EHMT2. Rhea 54200; KEGG R04867; MetaNetX MNXR109176.
- [protein]-N6,N6,N6-trimethyl-L-lysine + H2O => [protein] + H+ + N6,N6,N6-trimethyl-L-lysine in the cytosol. signal peptidase I ([protein]-N6,N6,N6-trimethyl-L-lysine) (EC 3.4.21.89, 3.4.-.-), encoded by SEC11C. KEGG R04313; MetaNetX MNXR108803.
- AKG + N6,N6,N6-trimethyl-L-lysine + O2 => 3-hydroxy-N6,N6,N6-trimethyl-L-lysine + CO2 + succinate in the cytosol. trimethyllysine hydroxylase, epsilon (AKG) (EC 1.14.11.8), encoded by TMLHE. Rhea 14181; KEGG R03451; MetaNetX MNXR108181.
- AKG + gamma-butyrobetaine + O2 => CO2 + L-carnitine + succinate in the cytosol. gamma-butyrobetaine hydroxylase (AKG) (EC 1.14.11.1), encoded by BBOX1. Rhea 24028; KEGG R02397; MetaNetX MNXR173295.
- [protein]-L-lysine + AKG + O2 => CO2 + procollagen-5-hydroxy-L-lysine + succinate in the cytosol. [procollagen]-L-lysine,2-oxoglutarate:oxygen oxidoreductase (5-hydroxylating) (EC 1.14.11.4), encoded by PLOD1 or PLOD3 or PLOD2. Rhea 16569; KEGG R03376; MetaNetX MNXR102412.
- procollagen-5-hydroxy-L-lysine + UDP-galactose => 5-(D-galactosyloxy)-L-lysine-procollagen + H+ + UDP in the cytosol. UDP-alpha-D-galactose:procollagen-5-hydroxy-L-lysine D-galactosyltransferase (EC 2.4.1.50), encoded by PLOD3 or COLGALT1 or COLGALT2. Rhea 12637; KEGG R03380; MetaNetX MNXR108131.
- GTP + L-hydroxylysine <=> GDP + 5-Phosphonooxy-L-lysine in the cytosol. GTP:5-hydroxy-L-lysine O-phosphotransferase (EC 2.7.1.81), encoded by HYKK. Rhea 19049; KEGG R03378; MetaNetX MNXR190068.
- H2O + 5-Phosphonooxy-L-lysine => 2-aminoadipate 6-semialdehyde + H+ + NH3 + Pi in the cytosol. (5R)-5-phosphooxy-L-lysine phosphate-lyase (deaminating (EC 4.2.3.134), encoded by PHYKPL. Rhea 34091; KEGG R10270; MetaNetX MNXR95619.
- 2-aminoadipate 6-semialdehyde + H2O + NAD+ => 2 H+ + L-2-aminoadipate + NADH in the cytosol. L-2-aminoadipate-6-semialdehyde:NAD+ 6-oxidoreductase (EC 1.2.1.31), encoded by ALDH7A1. PMID 2160277. Rhea 12308; KEGG R03102; MetaNetX MNXR95158.

Subsystem: Lysine degradation